Amino sugar and nucleotide sugar metabolism in an organism or community that the file does not name
Subsystem of bin28.mdl (vicru93/Community-scale-metabolic-modelling-in-AD), a genome-scale metabolic model of an organism or community that the file does not name. It holds 9 reactions and 13 genes.
The model file names no subsystems; reactions are grouped by the subsystem or pathway that their identifiers have in BiGG, VMH, KEGG or MetaCyc, so a group may be only a fragment of its pathway.

1. UDP-N-acetylmuramate:NADP+ oxidoreductase (rxn02285_c0), EC 1.3.1.98, 1.1.1.158
   NADP + UDP-MurNAc <-> NADPH + H+ + UDP-N-acetylglucosamine enolpyruvate  (cytosol)
   Genes: (bin28.fa_assembly.RAST.CDS.2056_mRNA and bin28.fa_assembly.RAST.CDS.2056) or bin28.fa_assembly.RAST.CDS.2056

2. N-acetyl-D-glucosamine 2-epimerase (rxn00897_c0), EC 5.1.3.8, 2.7.1.59
   N-Acetyl-D-glucosamine <-> N-Acetyl-D-mannosamine  (cytosol)
   Genes: bin28.fa_assembly.RAST.CDS.1332 and bin28.fa_assembly.RAST.CDS.1332_mRNA

3. D-Glucosamine 1-phosphate 1,6-phosphomutase (rxn01485_c0), EC 5.4.2.10
   D-Glucosamine1-phosphate <-> D-Glucosamine phosphate  (cytosol)
   Genes: bin28.fa_assembly.RAST.CDS.1530

4. Acetyl-CoA:D-glucosamine-1-phosphate N-acetyltransferase (rxn03638_c0), EC 2.3.1.157
   Acetyl-CoA + D-Glucosamine1-phosphate -> N-Acetyl-D-glucosamine1-phosphate + CoA + H+  (cytosol)

5. UTP:N-acetyl-alpha-D-glucosamine-1-phosphate uridylyltransferase (rxn00293_c0), EC 2.7.7.23
   UTP + N-Acetyl-D-glucosamine1-phosphate -> PPi + UDP-N-acetylglucosamine  (cytosol)

6. UDP-N-acetyl-D-glucosamine 2-epimerase (rxn00292_c0), EC 3.2.1.183, 5.1.3.14
   H2O + UDP-N-acetylglucosamine -> UDP + N-Acetyl-D-mannosamine  (cytosol)
   Genes: bin28.fa_assembly.RAST.CDS.603_mRNA and bin28.fa_assembly.RAST.CDS.1694_mRNA and bin28.fa_assembly.RAST.CDS.603 and bin28.fa_assembly.RAST.CDS.1694

7. UDP-N-acetyl-D-glucosamine 2-epimerase (rxn00297_c0), EC 5.1.3.14
   UDP-N-acetylglucosamine <-> UDP-N-acetyl-D-mannosamine  (cytosol)
   Genes: bin28.fa_assembly.RAST.CDS.603_mRNA and bin28.fa_assembly.RAST.CDS.1694_mRNA and bin28.fa_assembly.RAST.CDS.603 and bin28.fa_assembly.RAST.CDS.1694

8. Phosphoenolpyruvate:UDP-N-acetyl-D-glucosamine 1-carboxyvinyl-transferase (rxn00461_c0), EC 2.5.1.7
   UDP-N-acetylglucosamine + Phosphoenolpyruvate -> Phosphate + UDP-N-acetylglucosamine enolpyruvate  (cytosol)
   Genes: bin28.fa_assembly.RAST.CDS.1283 and bin28.fa_assembly.RAST.CDS.1283_mRNA

9. UDP-N-acetyl-D-glucosamine:NAD+ 6-oxidoreductase (rxn00298_c0), EC 1.1.1.136
   H2O + 2 NAD + UDP-N-acetylglucosamine <-> 2 NADH + 3 H+ + UDP-N-acetyl-D-glucosaminouronate  (cytosol)
   Genes: bin28.fa_assembly.RAST.CDS.1697 and bin28.fa_assembly.RAST.CDS.1697_mRNA

Genes: bin28.fa_assembly.RAST.CDS.603_mRNA, bin28.fa_assembly.RAST.CDS.1694_mRNA, bin28.fa_assembly.RAST.CDS.603, bin28.fa_assembly.RAST.CDS.1694, bin28.fa_assembly.RAST.CDS.2056_mRNA, bin28.fa_assembly.RAST.CDS.2056, bin28.fa_assembly.RAST.CDS.1283, bin28.fa_assembly.RAST.CDS.1283_mRNA, bin28.fa_assembly.RAST.CDS.1697, bin28.fa_assembly.RAST.CDS.1697_mRNA, bin28.fa_assembly.RAST.CDS.1332, bin28.fa_assembly.RAST.CDS.1332_mRNA, bin28.fa_assembly.RAST.CDS.1530